# Nitrogen cycle - Streptomyces violascens
KEGG pathway svio01310
Organism: Streptomyces violascens (Prokaryotes > Bacteria > Actinomycetota > Streptomyces)
Genes are placed on KEGG's reference pathway by orthology. The organism may not use every step.
Class: Pathway map

## Dissimilatory nitrate reduction, nitrate => ammonia (module M00530, complete in this genome)
1) Nitrate => Nitrite. Nitrite + Acceptor + H2O <=> Nitrate + Reduced acceptor (R00798, EC 1.7.99.-). Catalysed by assimilatory nitrate reductase electron transfer subunit: HWN34_29080; nitrate reductase / nitrite oxidoreductase, alpha subunit: HWN34_02960; nitrate reductase / nitrite oxidoreductase, beta subunit: narH (HWN34_02965); assimilatory nitrate reductase catalytic subunit: HWN34_29075; nitrate reductase gamma subunit: narI (HWN34_02975). Alternatively: Nitrate + Hydroquinone <=> Nitrite + Quinone + H2O (R09497, EC 1.7.5.1). Catalysed by nitrate reductase / nitrite oxidoreductase, alpha subunit: HWN34_02960; nitrate reductase / nitrite oxidoreductase, beta subunit: narH; nitrate reductase gamma subunit: narI.
2) Nitrite => Ammonia. Ammonia + 3 NAD+ + 2 H2O <=> Nitrite + 3 NADH + 3 H+ (R00787, EC 1.7.1.15). Catalysed by nitrite reductase (NADH) large subunit: nirB (HWN34_29085); nitrite reductase (NADH) small subunit: nirD (HWN34_29090).

## Modules complete in this genome
  Dissimilatory nitrate reduction, nitrate => ammonia (M00530)
